Arginine and proline metabolism in Acetobacter pasteurianus IFO 3283-12
Subsystem of Path2Models BMID000000141264, a genome-scale metabolic model of Acetobacter pasteurianus IFO 3283-12. It holds 38 reactions and 28 genes.
The model assigns no subsystems; reactions are grouped by the KEGG pathway of their KEGG reaction, so a group may be only a fragment of its pathway. Arrows are two-way because the pipeline did not curate directions.

1. 2-(Nomega-L-arginino)succinate arginine-lyase (fumarate-forming), EC 4.3.2.1
   L-argininium(1+) + fumarate(2-) ⇌ (N(omega)-L-arginino)succinate(1-)  (intracellular)
   Genes: APA12_08650
   KEGG R01086

2. L-Citrulline:L-aspartate ligase (AMP-forming), EC 6.3.4.5
   H(+) + diphosphate(3-) + AMP + (N(omega)-L-arginino)succinate(1-) ⇌ L-citrulline zwitterion + ATP + L-aspartate(1-)  (intracellular)
   Genes: APA12_14980
   KEGG R01954

3. N-acetyl-L-citrulline amidohydrolase, EC 3.5.1.16, 3.5.1.-
   H2O + N-acetyl-L-citrullinate ⇌ L-citrulline zwitterion + acetate  (intracellular)
   Genes: APA12_41960
   KEGG R09107

4. N2-Acetyl-L-ornithine amidohydrolase, EC 3.5.1.14, 3.5.1.16
   H2O + N(2)-acetyl-L-ornithine zwitterion ⇌ L-ornithinium(1+) + acetate  (intracellular)
   Genes: APA12_41960 or APA12_26310
   KEGG R00669

5. N2-Acetyl-L-ornithine:L-glutamate N-acetyltransferase, EC 2.3.1.35
   L-ornithinium(1+) + N-acetyl-L-glutamate(2-) ⇌ N(2)-acetyl-L-ornithine zwitterion + L-glutamate  (intracellular)
   Genes: APA12_26310 or APA12_41960
   KEGG R02282

6. N2-Acetyl-L-ornithine:2-oxoglutarate aminotransferase, EC 2.6.1.11
   2-oxoglutarate + N(2)-acetyl-L-ornithine zwitterion ⇌ 2-acetamido-5-oxopentanoate + L-glutamate  (intracellular)
   Genes: APA12_07300
   KEGG R02283

7. N-acetyl-L-glutamate-5-semialdehyde:NADP+ 5-oxidoreductase (phosphrylating), EC 1.2.1.38
   H(+) + N-acetyl-L-gamma-glutamyl phosphate(3-) + NADPH ⇌ 2-acetamido-5-oxopentanoate + NADP(+) + phosphate  (intracellular)
   Genes: APA12_03310
   KEGG R03443

8. (S)-1-pyrroline-5-carboxylate:NADP+ oxidoreductase, EC 1.5.1.12
   2 H2O + (S)-1-pyrroline-5-carboxylate + NADP(+) ⇌ H(+) + NADPH + L-glutamate  (intracellular)
   Genes: APA12_07050
   KEGG R00708

9. L-Glutamate:ammonia ligase (ADP-forming), EC 6.3.1.2
   H(+) + L-glutamine zwitterion + ADP + phosphate ⇌ NH4(+) + ATP + L-glutamate  (intracellular)
   Genes: APA12_06310
   KEGG R00253

10. (S)-1-pyrroline-5-carboxylate:NAD+ oxidoreductase, EC 1.5.1.-, 1.5.1.12
   2 H2O + (S)-1-pyrroline-5-carboxylate + NAD(+) ⇌ H(+) + NADH(2-) + L-glutamate  (intracellular)
   Genes: APA12_07050
   KEGG R00707

11. acetyl-CoA:L-glutamate N-acetyltransferase, EC 2.1.4.1, 2.3.1.1
   H(+) + CoA + N-acetyl-L-glutamate(2-) ⇌ acetyl-CoA(4-) + L-glutamate  (intracellular)
   Genes: APA12_26310
   KEGG R00259

12. L-erythro-4-hydroxyglutamate:2-oxoglutarate aminotransferase, EC 2.6.1.1, 2.6.1.23
   2-oxoglutarate + 4-hydroxy-L-glutamate(1-) ⇌ L-glutamate + D-4-hydroxy-2-oxoglutarate  (intracellular)
   Genes: APA12_19530 or APA12_19540 or APA12_20750
   KEGG R05052

13. D-Aspartate:2-oxoglutarate aminotransferase, EC 2.6.1.21
   4-hydroxy-L-glutamate(1-) + oxaloacetate ⇌ D-4-hydroxy-2-oxoglutarate + D-aspartate(1-)  (intracellular)
   Genes: APA12_19530 or APA12_19540 or APA12_20750
   KEGG R05053

14. L-Glutamate 5-semialdehyde:NAD+ oxidoreductase, EC 1.5.1.12
   H2O + L-glutamic 5-semialdehyde zwitterion + NAD(+) ⇌ 2 H(+) + NADH(2-) + L-glutamate  (intracellular)
   Genes: APA12_07050
   KEGG R00245

15. ATP:L-glutamate 5-phosphotransferase, EC 2.7.2.11
   ATP + L-glutamate ⇌ L-gamma-glutamyl phosphate(2-) + ADP  (intracellular)
   Genes: APA12_18840
   KEGG R00239

16. L-glutamate-5-semialdehyde:NADP+ 5-oxidoreductase (phosphorylating), EC 1.2.1.41
   H(+) + L-gamma-glutamyl phosphate(2-) + NADPH ⇌ L-glutamic 5-semialdehyde zwitterion + NADP(+) + phosphate  (intracellular)
   Genes: APA12_03740
   KEGG R03313

17. L-Proline:NADP+ 5-oxidoreductase, EC 1.5.1.2
   2 H(+) + (S)-1-pyrroline-5-carboxylate + NADPH ⇌ L-proline + NADP(+)  (intracellular)
   Genes: APA12_26410 or APA12_07050
   KEGG R01251

18. trans-4-Hydroxy-L-proline:NADP+ 5-oxidoreductase, EC 1.5.1.12, 1.5.1.2
   H(+) + H(+) + NADPH + 1-pyrroline-3-hydroxy-5-carboxylate ⇌ NADP(+) + trans-4-hydroxy-L-proline zwitterion  (intracellular)
   Genes: APA12_26410
   KEGG R03293

19. trans-4-Hydroxy-L-proline:NAD+ 5-oxidoreductase, EC 1.5.1.12, 1.5.1.2
   H(+) + H(+) + NADH(2-) + 1-pyrroline-3-hydroxy-5-carboxylate ⇌ NAD(+) + trans-4-hydroxy-L-proline zwitterion  (intracellular)
   Genes: APA12_26410
   KEGG R03291

20. trans-4-Hydroxy-L-proline:(acceptor) oxidoreductase, EC 1.5.-.-, 1.5.1.12, 1.5.99.8
   H(+) + FADH2 + 1-pyrroline-3-hydroxy-5-carboxylate ⇌ trans-4-hydroxy-L-proline zwitterion + FAD  (intracellular)
   Genes: APA12_26410
   KEGG R03295

21. L-Proline:NAD+ 5-oxidoreductase, EC 1.5.1.2, 1.5.99.8
   H(+) + H(+) + NADH(2-) + (S)-1-pyrroline-5-carboxylate ⇌ L-proline + NAD(+)  (intracellular)
   Genes: APA12_26410 or APA12_07050
   KEGG R01248

22. L-1-Pyrroline-3-hydroxy-5-carboxylate:NAD+ oxidoreductase, EC 1.5.1.-, 1.5.1.12
   2 H2O + NAD(+) + 1-pyrroline-3-hydroxy-5-carboxylate ⇌ H(+) + NADH(2-) + 4-hydroxy-L-glutamate(1-)  (intracellular)
   Genes: APA12_07050
   KEGG R04444

23. L-1-Pyrroline-3-hydroxy-5-carboxylate:NADP+ oxidoreductase, EC 1.5.1.12
   2 H2O + NADP(+) + 1-pyrroline-3-hydroxy-5-carboxylate ⇌ H(+) + 4-hydroxy-L-glutamate(1-) + NADPH  (intracellular)
   Genes: APA12_07050
   KEGG R04445

24. L-erythro-4-Hydroxyglutamate:NAD+ oxidoreductase, EC 1.5.1.12, 1.5.99.8
   H2O + L-4-hydroxyglutamate semialdehyde + NAD(+) ⇌ 2 H(+) + NADH(2-) + 4-hydroxy-L-glutamate(1-)  (intracellular)
   Genes: APA12_07050
   KEGG R05051

25. 4-aminobutanal:NAD+ 1-oxidoreductase, EC 1.2.1.-, 1.2.1.19, 1.2.1.3
   H2O + 4-ammoniobutanal + NAD(+) ⇌ 2 H(+) + NADH(2-) + 4-aminobutanoate  (intracellular)
   Genes: APA12_22210
   KEGG R02549

26. L-glutamate:NAD+ oxidoreductase (deaminating), EC 1.4.1.2, 1.4.1.3, 1.4.1.4
   H2O + NAD(+) + L-glutamate ⇌ H(+) + NADH(2-) + NH4(+) + 2-oxoglutarate  (intracellular)
   Genes: APA12_19530 or APA12_19540 or APA12_19810 or APA12_19820 or APA12_20750 or APA12_21620
   KEGG R00243

27. L-Glutamate:NADP+ oxidoreductase (deaminating), EC 1.4.1.13, 1.4.1.2, 1.4.1.3, 1.4.1.4
   H2O + NADP(+) + L-glutamate ⇌ H(+) + NH4(+) + 2-oxoglutarate + NADPH  (intracellular)
   Genes: APA12_19530 or APA12_19540 or APA12_19810 or APA12_19820 or APA12_20750 or APA12_21620
   KEGG R00248

28. Urea amidohydrolase, EC 3.5.1.5
   2 H(+) + urea + H2O ⇌ CO(2) + 2 NH4(+)  (intracellular)
   Genes: APA12_23440 or APA12_23450 or APA12_23460
   KEGG R00131

29. S-adenosyl-L-methionine carboxy-lyase [(5-deoxy-5-adenosyl)(3-aminopropyl)methylsulfonium-forming], EC 4.1.1.50
   H(+) + S-adenosyl-L-methionine ⇌ CO(2) + S-adenosylmethioninaminium  (intracellular)
   Genes: APA12_24260
   KEGG R00178

30. S-adenosylmethioninamine:putrescine 3-aminopropyltransferase, EC 2.5.1.16
   H(+) + spermidine(3+) + 5'-S-methyl-5'-thioadenosine ⇌ putrescine + S-adenosylmethioninaminium  (intracellular)
   Genes: APA12_24250
   KEGG R01920

31. S-adenosylmethioninamine:spermidine 3-aminopropyltransferase, EC 2.5.1.16, 2.5.1.22
   H(+) + 5'-S-methyl-5'-thioadenosine + spermine(4+) ⇌ spermidine(3+) + S-adenosylmethioninaminium  (intracellular)
   Genes: APA12_24250
   KEGG R02869

32. L-ornithine carboxy-lyase (putrescine-forming), EC 4.1.1.17
   H(+) + L-ornithinium(1+) ⇌ putrescine + CO(2)  (intracellular)
   Genes: APA12_25160
   KEGG R00670

33. L-ornithine ammonia-lyase (cyclizing; L-proline-forming), EC 4.3.1.12
   L-ornithinium(1+) ⇌ L-proline + NH4(+)  (intracellular)
   Genes: APA12_08140
   KEGG R00671

34. L-Glutamine amidohydrolase, EC 1.4.1.13, 1.4.7.1, 3.5.1.2, 3.5.1.38, 4.3.3.6, 6.3.5.4, 6.3.5.5
   H2O + L-glutamine zwitterion ⇌ NH4(+) + L-glutamate  (intracellular)
   Genes: APA12_06310
   KEGG R00256

35. L-proline:(acceptor) oxidoreductase, EC 1.5.99.8
   H(+) + AH2 + (S)-1-pyrroline-5-carboxylate ⇌ L-proline + an oxidized electron acceptor  (intracellular)
   Genes: APA12_07050 or APA12_26410
   KEGG R01253

36. R00135, EC 3.4.11.5
   H2O + a peptide ⇌ L-proline + a peptide  (intracellular)
   Genes: APA12_18310
   KEGG R00135

37. ATP:N-acetyl-L-glutamate 5-phosphotransferase, EC 2.7.2.8
   ATP + N-acetyl-L-glutamate(2-) ⇌ N-acetyl-L-gamma-glutamyl phosphate(3-) + ADP  (intracellular)
   Genes: APA12_06680
   KEGG R02649

38. Urea:carbon-dioxide ligase (ADP-forming), EC 6.3.4.6
   H(+) + urea-1-carboxylate + ADP + phosphate ⇌ urea + ATP + bicarbonate  (intracellular)
   Genes: APA12_13990
   KEGG R00774